Anaplerotic Reactions in an organism or community that the file does not name
Subsystem of ModelinRefCondition_hcys_L_c (bgoli/cbmpy-dev), a genome-scale metabolic model of an organism or community that the file does not name. It holds 3 reactions.
The model file names no subsystems; reactions are grouped by the subsystem or pathway that their identifiers have in BiGG, VMH, KEGG or MetaCyc, so a group may be only a fragment of its pathway.

reaction | equation | compartment | EC | gene rule | PMID
phosphoenolpyruvate carboxylase | CO2 + H2O + Phosphoenolpyruvate → H+ + Phosphate + Oxaloacetate | cytosol | 4.1.1.31 | - | -
inorganic diphosphatase | H2O + Diphosphate → H+ + 2 Phosphate | cytosol | 3.6.1.1 | - | -
malic enzyme (NAD) | Nicotinamide adenine dinucleotide phosphate + L-Malate → CO2 + Nicotinamide adenine dinucleotide phosphate - reduced + Pyruvate | cytosol | 1.1.1.38, 1.1.1.39 | - | -